Nucleotide metabolism - Desulfitobacterium dehalogenans
KEGG pathway ddh01232
Organism: Desulfitobacterium dehalogenans (Prokaryotes > Bacteria > Clostridia > Desulfitobacterium)
Derived from the reference map by orthology, which does not show that the pathway is active here.
Class: Pathway map

## Guanine ribonucleotide biosynthesis, IMP => GDP,GTP (module M00050, complete in this genome)
(1) IMP => Xanthosine 5'-phosphate. IMP + NAD+ + H2O <=> Xanthosine 5'-phosphate + NADH + H+ (R01130, EC 1.1.1.205). Catalysed by IMP dehydrogenase: Desde_2685.
(2) Xanthosine 5'-phosphate => GMP. ATP + Xanthosine 5'-phosphate + Ammonia <=> AMP + Diphosphate + GMP (R01230, EC 6.3.5.2). Catalysed by GMP synthase (glutamine-hydrolysing): Desde_1363. Alternatively: ATP + Xanthosine 5'-phosphate + L-Glutamine + H2O <=> AMP + Diphosphate + GMP + L-Glutamate (R01231, EC 6.3.5.2). Catalysed by GMP synthase (glutamine-hydrolysing): Desde_1363.
(3) GMP <=> GDP. ATP + GMP <=> ADP + GDP (R00332, EC 2.7.4.8). Catalysed by guanylate kinase: Desde_3345.
(4) GDP <=> GTP. ATP + GDP <=> ADP + GTP (R00330, EC 2.7.4.6). Catalysed by nucleoside-diphosphate kinase: Desde_0114.

## Pyrimidine ribonucleotide biosynthesis, UMP => UDP/UTP,CDP/CTP (module M00052, complete in this genome)
(1) UMP <=> UDP. ATP + UMP <=> ADP + UDP (R00158, EC 2.7.4.22). Catalysed by uridylate kinase: Desde_3107.
(2) UDP <=> UTP. ATP + UDP <=> ADP + UTP (R00156, EC 2.7.4.6). Catalysed by nucleoside-diphosphate kinase: Desde_0114.
(3) UTP => CTP. ATP + UTP + Ammonia <=> ADP + Orthophosphate + CTP (R00571, EC 6.3.4.2). Catalysed by CTP synthase: Desde_4156. Alternatively: ATP + UTP + L-Glutamine + H2O <=> ADP + Orthophosphate + CTP + L-Glutamate (R00573, EC 6.3.4.2). Catalysed by CTP synthase: Desde_4156.
(4) CTP <=> CDP. ATP + CDP <=> ADP + CTP (R00570, EC 2.7.4.6). Catalysed by nucleoside-diphosphate kinase: Desde_0114.

## Adenine ribonucleotide biosynthesis, IMP => ADP,ATP (module M00049, complete in this genome)
(1) IMP => N6-(1,2-Dicarboxyethyl)-AMP. GTP + IMP + L-Aspartate <=> GDP + Orthophosphate + N6-(1,2-Dicarboxyethyl)-AMP (R01135, EC 6.3.4.4). Catalysed by adenylosuccinate synthase: Desde_4225.
(2) N6-(1,2-Dicarboxyethyl)-AMP => AMP. N6-(1,2-Dicarboxyethyl)-AMP <=> Fumarate + AMP (R01083, EC 4.3.2.2). Catalysed by adenylosuccinate lyase: Desde_1368, Desde_4226.
(3) AMP <=> ADP. ATP + AMP <=> 2 ADP (R00127, EC 2.7.4.3). Catalysed by adenylate kinase: Desde_0445.
(4) ADP <=> ATP. ATP + NDP <=> ADP + Nucleoside triphosphate (R00331, EC 2.7.4.6). Catalysed by nucleoside-diphosphate kinase: Desde_0114.

## Deoxyribonucleotide biosynthesis, ADP/GDP/CDP/UDP => dATP/dGTP/dCTP/dUTP (module M00053, partly present)
(1) ADP => dADP. dADP + Thioredoxin disulfide + H2O <=> Thioredoxin + ADP (R02017, EC 1.17.4.1). Catalysed by ribonucleoside-diphosphate reductase alpha chain: Desde_0281.
(2) dADP <=> dATP. ATP + dADP <=> ADP + dATP (R01137, EC 2.7.4.6). Catalysed by nucleoside-diphosphate kinase: Desde_0114.
(3) New starting compound: GDP => dGDP. dGDP + Thioredoxin disulfide + H2O <=> GDP + Thioredoxin (R02019, EC 1.17.4.1). Catalysed by ribonucleoside-diphosphate reductase alpha chain: Desde_0281.
(4) dGDP <=> dGTP. ATP + dGDP <=> ADP + dGTP (R01857, EC 2.7.4.6). Catalysed by nucleoside-diphosphate kinase: Desde_0114.
(5) New starting compound: CDP => dCDP. dCDP + Thioredoxin disulfide + H2O <=> Thioredoxin + CDP (R02024, EC 1.17.4.1). Catalysed by ribonucleoside-diphosphate reductase alpha chain: Desde_0281.
(6) dCDP <=> dCTP. ATP + dCDP <=> ADP + dCTP (R02326, EC 2.7.4.6). Catalysed by nucleoside-diphosphate kinase: Desde_0114.
(7) New starting compound: UDP <=> dUDP. dUDP + Thioredoxin disulfide + H2O <=> Thioredoxin + UDP (R02018, EC 1.17.4.1). Catalysed by ribonucleoside-diphosphate reductase alpha chain: Desde_0281.
(8) dUDP <=> dUTP. ATP + dUDP <=> ADP + dUTP (R02331, EC 2.7.4.6). Catalysed by nucleoside-diphosphate kinase: Desde_0114.

## Pyrimidine deoxyribonucleotide biosynthesis, UDP => dTTP (module M00938, partly present)
(1) UDP <=> dUDP. Reaction R02018 (Desde_0281), as in step 7 of module M00053.
(2) dUDP <=> dUTP. Reaction R02331 (Desde_0114), as in step 8 of module M00053.
(3) dUTP => dUMP. dUTP + H2O <=> dUMP + Diphosphate (R02100, EC 3.6.1.23). Catalysed by dUTP diphosphatase: Desde_3073.
(4) dUMP => dTMP. 5,10-Methylenetetrahydrofolate + dUMP + NADPH + H+ <=> Tetrahydrofolate + dTMP + NADP+ (R06613, EC 2.1.1.148). Catalysed by thymidylate synthase (FAD): Desde_0403.
(5) dTMP => dTDP. ATP + dTMP <=> ADP + dTDP (R02094, EC 2.7.4.9). Catalysed by dTMP kinase: Desde_2482.
(6) dTDP <=> dTTP. ATP + dTDP <=> ADP + dTTP (R02093, EC 2.7.4.6). Catalysed by nucleoside-diphosphate kinase: Desde_0114.

## Adenine ribonucleotide degradation, AMP => Urate (module M00958, partly present)
(1) AMP => IMP. Reaction R00181. No gene is listed for this step.
(2) IMP => Inosine. IMP + H2O <=> Inosine + Orthophosphate (R01126, EC 3.1.3.5). Catalysed by 5'/3'-nucleotidase: Desde_2446.
(3) From the substrate of step 1: AMP => Adenosine. AMP + H2O <=> Adenosine + Orthophosphate (R00183, EC 3.1.3.5). Catalysed by 5'/3'-nucleotidase: Desde_2446.
(4) Adenosine => Inosine. Adenosine + H2O <=> Inosine + Ammonia (R01560, EC 3.5.4.4). Catalysed by purine-nucleoside/S-methyl-5'-thioadenosine phosphorylase / adenosine deaminase: Desde_3428.
(5) Inosine <=> Hypoxanthine. Inosine + Orthophosphate <=> Hypoxanthine + alpha-D-Ribose 1-phosphate (R01863, EC 2.4.2.1). Catalysed by purine-nucleoside phosphorylase: Desde_2884; purine-nucleoside/S-methyl-5'-thioadenosine phosphorylase / adenosine deaminase: Desde_3428.
(6) Hypoxanthine => Xanthine. Reaction R01768 or R01769. No gene is listed for this step.
(7) Xanthine => Urate. Reaction R02103 or R02107. No gene is listed for this step.

## Guanine ribonucleotide degradation, GMP => Urate (module M00959, partly present)
(1) GMP => Guanosine. GMP + H2O <=> Guanosine + Orthophosphate (R01227, EC 3.1.3.5). Catalysed by 5'/3'-nucleotidase: Desde_2446.
(2) Guanosine <=> Guanine. Guanosine + Orthophosphate <=> Guanine + alpha-D-Ribose 1-phosphate (R02147, EC 2.4.2.1). Catalysed by purine-nucleoside phosphorylase: Desde_2884; purine-nucleoside/S-methyl-5'-thioadenosine phosphorylase / adenosine deaminase: Desde_3428.
(3) Guanine => Xanthine. Reaction R01676. No gene is listed for this step.
(4) Xanthine => Urate. Reaction R02103 or R02107. No gene is listed for this step.

## Further reactions
  Adenine <=> AMP. AMP + Diphosphate <=> Adenine + 5-Phospho-alpha-D-ribose 1-diphosphate (R00190, EC 2.4.2.7). Catalysed by adenine phosphoribosyltransferase: Desde_3025.
  Adenine => Hypoxanthine. Adenine + H2O <=> Hypoxanthine + Ammonia (R01244, EC 3.5.4.2). Catalysed by adenine deaminase: Desde_1574.
  Hypoxanthine => IMP. IMP + Diphosphate <=> Hypoxanthine + 5-Phospho-alpha-D-ribose 1-diphosphate (R01132, EC 2.4.2.8). Catalysed by hypoxanthine phosphoribosyltransferase: Desde_1362.
  dGTP => Deoxyguanosine. dGTP + H2O <=> Deoxyguanosine + Triphosphate (R01856, EC 3.1.5.1). Catalysed by dGTPase: Desde_3217, Desde_3581.
  dGMP => Deoxyguanosine. dGMP + H2O <=> Deoxyguanosine + Orthophosphate (R01968, EC 3.1.3.5). Catalysed by 5'/3'-nucleotidase: Desde_2446.
  Deoxyguanosine <=> Guanine. Deoxyguanosine + Orthophosphate <=> Guanine + 2-Deoxy-D-ribose 1-phosphate (R01969, EC 2.4.2.1). Catalysed by purine-nucleoside phosphorylase: Desde_2884.
  Guanine => GMP. GMP + Diphosphate <=> Guanine + 5-Phospho-alpha-D-ribose 1-diphosphate (R01229, EC 2.4.2.8). Catalysed by hypoxanthine phosphoribosyltransferase: Desde_1362.
  dGMP <=> dGDP. ATP + dGMP <=> ADP + dGDP (R02090, EC 2.7.4.8). Catalysed by guanylate kinase: Desde_3345.
  Uracil => UMP. UMP + Diphosphate <=> Uracil + 5-Phospho-alpha-D-ribose 1-diphosphate (R00966, EC 2.4.2.9). Catalysed by uracil phosphoribosyltransferase: Desde_4138; pyrimidine operon attenuation protein / uracil phosphoribosyltransferase: Desde_3390.
  UMP => Uridine. UMP + H2O <=> Uridine + Orthophosphate (R00963, EC 3.1.3.5). Catalysed by 5'/3'-nucleotidase: Desde_2446.
  Uridine => UMP. ATP + Uridine <=> ADP + UMP (R00964, EC 2.7.1.48). Catalysed by uridine kinase: Desde_2523.
  Uridine => UMP. GTP + Uridine <=> GDP + UMP (R00968, EC 2.7.1.48). Catalysed by uridine kinase: Desde_2523.
  Uridine <=> Uracil. Uridine + Orthophosphate <=> Uracil + alpha-D-Ribose 1-phosphate (R01876, EC 2.4.2.2). Catalysed by pyrimidine-nucleoside phosphorylase: Desde_2883.
  CMP => Cytidine. CMP + H2O <=> Cytidine + Orthophosphate (R00511, EC 3.1.3.5). Catalysed by 5'/3'-nucleotidase: Desde_2446.
  Cytidine => CMP. ATP + Cytidine <=> ADP + CMP (R00513, EC 2.7.1.48). Catalysed by uridine kinase: Desde_2523.
  CMP <=> CDP. ATP + CMP <=> ADP + CDP (R00512, EC 2.7.4.25). Catalysed by CMP/dCMP kinase: Desde_2833.
  Cytidine => CMP. GTP + Cytidine <=> GDP + CMP (R00517, EC 2.7.1.48). Catalysed by uridine kinase: Desde_2523.
  Cytidine => Uridine. Cytidine + H2O <=> Uridine + Ammonia (R01878, EC 3.5.4.5). Catalysed by cytidine deaminase: Desde_3642.
  Cytidine <=> Cytosine. Cytidine + Orthophosphate <=> Cytosine + alpha-D-Ribose 1-phosphate (R02296, EC 2.4.2.2). Catalysed by pyrimidine-nucleoside phosphorylase: Desde_2883.
  dCMP => dUMP. dCMP + H2O <=> dUMP + Ammonia (R01663, EC 3.5.4.12). Catalysed by dCMP deaminase: Desde_4137.
  dUMP => dUDP. ATP + dUMP <=> ADP + dUDP (R02098, EC 2.7.4.9). Catalysed by dTMP kinase: Desde_2482.
  dUMP => Deoxyuridine. dUMP + H2O <=> Deoxyuridine + Orthophosphate (R02102, EC 3.1.3.5). Catalysed by 5'/3'-nucleotidase: Desde_2446.
  dCMP => Deoxycytidine. dCMP + H2O <=> Deoxycytidine + Orthophosphate (R01664, EC 3.1.3.5). Catalysed by 5'/3'-nucleotidase: Desde_2446.
  dCMP <=> dCDP. ATP + dCMP <=> ADP + dCDP (R01665, EC 2.7.4.25). Catalysed by CMP/dCMP kinase: Desde_2833.
  Deoxycytidine => Deoxyuridine. Deoxycytidine + H2O <=> Deoxyuridine + Ammonia (R02485, EC 3.5.4.5). Catalysed by cytidine deaminase: Desde_3642.
  dTMP => Thymidine. dTMP + H2O <=> Thymidine + Orthophosphate (R01569, EC 3.1.3.5). Catalysed by 5'/3'-nucleotidase: Desde_2446.
  Thymidine <=> Thymine. Thymidine + Orthophosphate <=> Thymine + 2-Deoxy-D-ribose 1-phosphate (R01570, EC 2.4.2.2). Catalysed by pyrimidine-nucleoside phosphorylase: Desde_2883.
  dTTP => dTMP. dTTP + H2O <=> dTMP + Diphosphate (R11323, EC 3.6.1.-). Catalysed by nucleoside triphosphate pyrophosphatase: Desde_3727.
  Adenosine <=> Adenine. Adenosine + Orthophosphate <=> Adenine + alpha-D-Ribose 1-phosphate (R01561, EC 2.4.2.1). Catalysed by purine-nucleoside phosphorylase: Desde_2884; purine-nucleoside/S-methyl-5'-thioadenosine phosphorylase / adenosine deaminase: Desde_3428.
  Xanthine => Xanthosine 5'-phosphate. Xanthosine 5'-phosphate + Diphosphate <=> Xanthine + 5-Phospho-alpha-D-ribose 1-diphosphate (R02142, EC 2.4.2.8). Catalysed by hypoxanthine phosphoribosyltransferase: Desde_1362.
  Xanthosine 5'-phosphate => Xanthosine. Xanthosine 5'-phosphate + H2O <=> Xanthosine + Orthophosphate (R02719, EC 3.1.3.5). Catalysed by 5'/3'-nucleotidase: Desde_2446.
  Xanthosine <=> Xanthine. Xanthosine + Orthophosphate <=> Xanthine + alpha-D-Ribose 1-phosphate (R02297, EC 2.4.2.1). Catalysed by purine-nucleoside phosphorylase: Desde_2884.
  ATP => ADP. ATP + H2O <=> ADP + Orthophosphate (R00086, EC 3.6.1.15). Catalysed by nucleoside-triphosphatase: Desde_3623.
  ATP => dATP. ATP + Formate <=> dATP + CO2 + H2O (R11634, EC 1.1.98.6). Catalysed by ribonucleoside-triphosphate reductase (formate): Desde_0346.
  GTP => dGTP. GTP + Formate <=> dGTP + CO2 + H2O (R11633, EC 1.1.98.6). Catalysed by ribonucleoside-triphosphate reductase (formate): Desde_0346.
  UTP => UMP. UTP + H2O <=> UMP + Diphosphate (R00662, EC 3.6.1.-). Catalysed by nucleoside triphosphate pyrophosphatase: Desde_3727.
  UTP => dUTP. UTP + Formate <=> dUTP + CO2 + H2O (R11635, EC 1.1.98.6). Catalysed by ribonucleoside-triphosphate reductase (formate): Desde_0346.
  CTP => CMP. CTP + H2O <=> CMP + Diphosphate (R00515, EC 3.6.1.-). Catalysed by nucleoside triphosphate pyrophosphatase: Desde_3727.
  CTP => dCTP. CTP + Formate <=> dCTP + CO2 + H2O (R11636, EC 1.1.98.6). Catalysed by ribonucleoside-triphosphate reductase (formate): Desde_0346.
  XTP => Xanthosine 5'-phosphate. XTP + H2O <=> Xanthosine 5'-phosphate + Diphosphate (R02720, EC 3.6.1.66). Catalysed by XTP/dITP diphosphohydrolase: Desde_3765.
  dIDP <=> dITP. ATP + dIDP <=> ADP + dITP (R03530, EC 2.7.4.6). Catalysed by nucleoside-diphosphate kinase: Desde_0114.
  dITP => 2'-Deoxyinosine 5'-phosphate. dITP + H2O <=> 2'-Deoxyinosine 5'-phosphate + Diphosphate (R03531, EC 3.6.1.66). Catalysed by XTP/dITP diphosphohydrolase: Desde_3765.
  2'-Deoxyinosine 5'-phosphate => Deoxyinosine. 2'-Deoxyinosine 5'-phosphate + H2O <=> Deoxyinosine + Orthophosphate (R12958, EC 3.1.3.5). Catalysed by 5'/3'-nucleotidase: Desde_2446.
  Deoxyinosine <=> Hypoxanthine. Deoxyinosine + Orthophosphate <=> Hypoxanthine + 2-Deoxy-D-ribose 1-phosphate (R02748, EC 2.4.2.1). Catalysed by purine-nucleoside phosphorylase: Desde_2884.
  IDP <=> ITP. ATP + IDP <=> ADP + ITP (R00722, EC 2.7.4.6). Catalysed by nucleoside-diphosphate kinase: Desde_0114.
  dAMP <=> dADP. ATP + dAMP <=> ADP + dADP (R01547, EC 2.7.4.3). Catalysed by adenylate kinase: Desde_0445.
  dAMP => Deoxyadenosine. dAMP + H2O <=> Deoxyadenosine + Orthophosphate (R02088, EC 3.1.3.5). Catalysed by 5'/3'-nucleotidase: Desde_2446.
  Deoxyadenosine <=> Adenine. Deoxyadenosine + Orthophosphate <=> Adenine + 2-Deoxy-D-ribose 1-phosphate (R02557, EC 2.4.2.1). Catalysed by purine-nucleoside phosphorylase: Desde_2884.

## Modules complete in this genome
  Adenine ribonucleotide biosynthesis, IMP => ADP,ATP (M00049)
  Guanine ribonucleotide biosynthesis, IMP => GDP,GTP (M00050)
  Pyrimidine ribonucleotide biosynthesis, UMP => UDP/UTP,CDP/CTP (M00052)
